A KEGG organism pathway
Organism: Borreliella afzelii HLJ01 (Prokaryotes > Bacteria > Spirochaetota > Borreliella)
Projected from a reference pathway through KEGG orthologs, so not all of it need apply to this organism.

Genes:
- secD (BafHLJ01_0719): preprotein translocase subunit SecD [K03072]
- secD (BafHLJ01_0720): preprotein translocase subunit SecD [K03072]
- secF (BafHLJ01_0721): preprotein translocase subunit SecF [K03074]
- secG (BafHLJ01_0056): preprotein translocase subunit SecG [K03075]
- secY (BafHLJ01_0544): preprotein translocase subunit SecY [K03076]
- BafHLJ01_0718: hypothetical protein [K03210]
- BafHLJ01_0484: putative inner membrane protein translocase component YidC [K03217]
- secA (BafHLJ01_0158): preprotein translocase subunit SecA [K03070; EC 7.4.2.8]
- ftsY (BafHLJ01_0080): signal recognition particle-docking protein FtsY [K03110]
- ffh (BafHLJ01_0764): signal recognition particle protein [K03106; EC 3.6.5.4]

Name of this pathway: Bacterial secretion system - Borreliella afzelii HLJ01
KEGG pathway bafh03070
Class: Environmental Information Processing > Membrane transport

Gram-negative bacteria secrete a wide range of proteins whose functions include biogenesis of organelles, such as pilli and flagella, nutrient acquisition, virulence, and efflux of drugs and other toxins. Six distinct secretion systems have been shown to mediate protein export through the inner and outer membranes of Gram-negative bacteria. These pathways are highly conserved throughout the Gram-negative bacterial species. In Gram-positive bacteria, secreted proteins are commonly translocated across the single membrane by the Sec pathway or the two-arginine (Tat) pathway.
